One subsystem of AGORA2 Escherichia coli str K 12 substr MG1655, a genome-scale metabolic model of Escherichia coli str K 12 substr MG1655, version 2.01: 12 reactions and 14 genes.

- 2 Acetyl-CoA <=> Acetoacetyl-CoA + CoA in the cytosol. Acetyl Coenzyme A C-Acetyltransferase (EC 2.3.1.9), encoded by 511145.12.peg.2313 or 511145.12.peg.2438 or 511145.12.peg.2438 or 511145.12.peg.2942 or 511145.12.peg.3959 or 511145.12.peg.3959.
- H2O + indol-3-ylacetaldehyde + NAD+ => 2 H+ + indole-3-acetate + NADH in the cytosol. Aldehyde Dehydrogenase (Indole-3-Acetaldehyde, NAD) (EC 1.2.1.3), no gene assigned.
- chorismate + L-glutamine => anthranilate + L-glutamate + H+ + Pyruvate in the cytosol. anthranilate synthase (EC 4.1.3.27), encoded by 511145.12.1313_2_5.peg or 511145.12.1314_1.peg.
- anthranilate + 5-Phospho-alpha-D-ribose 1-diphosphate => Diphosphate + N-(5-Phospho-D-ribosyl)anthranilate in the cytosol. anthranilate phosphoribosyltransferase (EC 2.4.2.18), encoded by 511145.12.1313_2_5.peg.
- N-(5-Phospho-D-ribosyl)anthranilate <=> 1-(2-Carboxyphenylamino)-1-deoxy-D-ribulose 5-phosphate in the cytosol. phosphoribosylanthranilate isomerase (EC 5.3.1.24), encoded by 511145.12.1312_9_6.peg.
- 1-(2-Carboxyphenylamino)-1-deoxy-D-ribulose 5-phosphate + H+ => C-(3-Indolyl)-glycerol 3-phosphate + CO2 + H2O in the cytosol. indole-3-glycerol-phosphate synthase (EC 4.1.1.48), encoded by 511145.12.1312_9_6.peg.
- C-(3-Indolyl)-glycerol 3-phosphate + L-serine => Glyceraldehyde 3-phosphate + H2O + L-tryptophan in the cytosol. tryptophan synthase (indoleglycerol phosphate) (EC 4.2.1.20), encoded by 511145.12.1310_10.peg or 511145.12.1311_11.peg.
- H2O + L-tryptophan => Indole + Ammonium + Pyruvate in the cytosol. Tryptophanase (L-tryptophan) irreversible, no gene assigned.
- Indole + L-serine => H2O + L-tryptophan in the cytosol. tryptophan synthase (indole) (EC 4.2.1.122, 4.2.1.20), encoded by 511145.12.peg.1310 and 511145.12.peg.1311.
- 2-Oxoglutarate + L-tryptophan <=> L-glutamate + Indolepyruvate in the cytosol. tryptophan transaminase (EC 2.6.1.27), encoded by 511145.12.peg.2098.
- C-(3-Indolyl)-glycerol 3-phosphate => Glyceraldehyde 3-phosphate + Indole in the cytosol. tryptophan synthase (indoleglycerol phosphate) (EC 4.1.2.8, 4.2.1.20), encoded by 511145.12.peg.1310 and 511145.12.peg.1311.
- chorismate + Ammonium => anthranilate + H2O + H+ + Pyruvate in the cytosol. anthranilate synthase 2 (EC 4.1.3.27), encoded by 511145.12.peg.1313 and 511145.12.peg.1314.

Genes: 511145.12.peg.2313, 511145.12.peg.2438, 511145.12.peg.2942, 511145.12.peg.3959, 511145.12.1313_2_5.peg, 511145.12.1314_1.peg, 511145.12.peg.1313, 511145.12.peg.1314, 511145.12.1312_9_6.peg, 511145.12.1310_10.peg, 511145.12.1311_11.peg, 511145.12.peg.1310, 511145.12.peg.1311, 511145.12.peg.2098

Subsystem: Tryptophan metabolism